A KEGG organism pathway
Organism: Paenibacillus polymyxa CR1 (Prokaryotes > Bacteria > Bacilli > Paenibacillus) (part 2 of 2)
Projected from a reference pathway through KEGG orthologs, so not all of it need apply to this organism.

Reaction sequence 13 (genes listed for only part of it)
(3) New starting compound: L-Tyrosine => Iminoglycine. L-Tyrosine + S-Adenosyl-L-methionine + Reduced acceptor <=> Iminoglycine + 4-Cresol + 5'-Deoxyadenosine + L-Methionine + Acceptor (R10246, EC 4.1.99.19). Catalysed by 2-iminoacetate synthase: X809_30655.
(4) 1-Deoxy-D-xylulose 5-phosphate + Iminoglycine + Thiocarboxy-[sulfur-carrier protein] => 2-[(2R,5Z)-2-Carboxy-4-methylthiazol-5(2H)-ylidene]ethyl phosphate. 1-Deoxy-D-xylulose 5-phosphate + Iminoglycine + Thiocarboxy-[sulfur-carrier protein] <=> 2-[(2R,5Z)-2-Carboxy-4-methylthiazol-5(2H)-ylidene]ethyl phosphate + Sulfur-carrier protein + 2 H2O (R10247, EC 2.8.1.10). Catalysed by thiazole synthase: X809_29985.
(5) 2-[(2R,5Z)-2-Carboxy-4-methylthiazol-5(2H)-ylidene]ethyl phosphate <=> 2-(2-Carboxy-4-methylthiazol-5-yl)ethyl phosphate (R09977, EC 5.3.99.10). Catalysed by thiazole tautomerase (transcriptional regulator TenI): X809_30000.
(6) New starting compound: Aminoimidazole ribotide => 4-Amino-2-methyl-5-(phosphooxymethyl)pyrimidine. Aminoimidazole ribotide + S-Adenosyl-L-methionine <=> 4-Amino-2-methyl-5-(phosphooxymethyl)pyrimidine + 5'-Deoxyadenosine + L-Methionine + Formate + CO (R03472, EC 4.1.99.17). Catalysed by phosphomethylpyrimidine synthase: X809_03520.
(7) 4-Amino-2-methyl-5-(phosphooxymethyl)pyrimidine => 4-Amino-5-hydroxymethyl-2-methylpyrimidine diphosphate. ATP + 4-Amino-2-methyl-5-(phosphooxymethyl)pyrimidine <=> ADP + 4-Amino-5-hydroxymethyl-2-methylpyrimidine diphosphate (R04509, EC 2.7.4.7). Catalysed by hydroxymethylpyrimidine/phosphomethylpyrimidine kinase: X809_35805.
(8) 4-Amino-5-hydroxymethyl-2-methylpyrimidine diphosphate + 2-(2-Carboxy-4-methylthiazol-5-yl)ethyl phosphate => Thiamin monophosphate. 4-Amino-5-hydroxymethyl-2-methylpyrimidine diphosphate + 2-(2-Carboxy-4-methylthiazol-5-yl)ethyl phosphate <=> Thiamin monophosphate + Diphosphate + CO2 (R10712, EC 2.5.1.3). Catalysed by thiamine-phosphate pyrophosphorylase: thiE (X809_35810).
(9) Thiamin monophosphate => Thiamin diphosphate. Reaction R00617. No gene is listed for this step.

Reaction sequence 14 (genes listed for only part of it)
(1) Malonyl-[acyl-carrier protein] => Malonyl-[acp] methyl ester. Reaction R09543. No gene is listed for this step.
(2) Malonyl-[acp] methyl ester => 3-Ketoglutaryl-[acp] methyl ester. Malonyl-[acp] methyl ester + Malonyl-[acyl-carrier protein] <=> 3-Ketoglutaryl-[acp] methyl ester + CO2 + Acyl-carrier protein (R10115, EC 2.3.1.179). Catalysed by 3-oxoacyl-[acyl-carrier-protein] synthase II: X809_09455, X809_10030.
(3) 3-Ketoglutaryl-[acp] methyl ester => 3-Hydroxyglutaryl-[acp] methyl ester. 3-Ketoglutaryl-[acp] methyl ester + NADPH + H+ <=> 3-Hydroxyglutaryl-[acp] methyl ester + NADP+ (R10116, EC 1.1.1.100). Catalysed by 3-oxoacyl-[acyl-carrier protein] reductase: X809_10020, X809_10545, X809_11400, X809_28075, X809_29745, fabG (X809_36655), X809_41355, X809_41395.
(4) 3-Hydroxyglutaryl-[acp] methyl ester => Enoylglutaryl-[acp] methyl ester. 3-Hydroxyglutaryl-[acp] methyl ester <=> Enoylglutaryl-[acp] methyl ester + H2O (R10117, EC 4.2.1.59). Catalysed by 3-hydroxyacyl-[acyl-carrier-protein] dehydratase: X809_39720.
(5) Enoylglutaryl-[acp] methyl ester => Glutaryl-[acp] methyl ester. Enoylglutaryl-[acp] methyl ester + NADPH + H+ <=> Glutaryl-[acp] methyl ester + NADP+ (R10118, EC 1.3.1.10). Catalysed by enoyl-[acyl-carrier protein] reductase I: X809_00395.
(6) Glutaryl-[acp] methyl ester => 3-Ketopimeloyl-[acp] methyl ester. Glutaryl-[acp] methyl ester + Malonyl-[acyl-carrier protein] <=> 3-Ketopimeloyl-[acp] methyl ester + CO2 + Acyl-carrier protein (R10119, EC 2.3.1.179). Catalysed by 3-oxoacyl-[acyl-carrier-protein] synthase II: X809_09455, X809_10030.
(7) 3-Ketopimeloyl-[acp] methyl ester => 3-Hydroxypimeloyl-[acp] methyl ester. 3-Ketopimeloyl-[acp] methyl ester + NADPH + H+ <=> 3-Hydroxypimeloyl-[acp] methyl ester + NADP+ (R10120, EC 1.1.1.100). Catalysed by 3-oxoacyl-[acyl-carrier protein] reductase: X809_10020, X809_10545, X809_11400, X809_28075, X809_29745, fabG, X809_41355, X809_41395.
(8) 3-Hydroxypimeloyl-[acp] methyl ester => Enoylpimeloyl-[acp] methyl ester. 3-Hydroxypimeloyl-[acp] methyl ester <=> Enoylpimeloyl-[acp] methyl ester + H2O (R10121, EC 4.2.1.59). Catalysed by 3-hydroxyacyl-[acyl-carrier-protein] dehydratase: X809_39720.
(9) Enoylpimeloyl-[acp] methyl ester => Pimeloyl-[acyl-carrier protein] methyl ester. Enoylpimeloyl-[acp] methyl ester + NADPH + H+ <=> Pimeloyl-[acyl-carrier protein] methyl ester + NADP+ (R10122, EC 1.3.1.10). Catalysed by enoyl-[acyl-carrier protein] reductase I: X809_00395.
(10) Pimeloyl-[acyl-carrier protein] methyl ester => Pimeloyl-[acyl-carrier protein]. Reaction R09725. No gene is listed for this step.

Reaction sequence 15
(1) L-Glutamine => Carbamoyl phosphate. 2 ATP + L-Glutamine + HCO3- + H2O <=> 2 ADP + Orthophosphate + L-Glutamate + Carbamoyl phosphate (R00575, EC 6.3.5.5). Catalysed by carbamoyl-phosphate synthase large subunit: X809_32560; carbamoyl-phosphate synthase small subunit: X809_32565.
(2) Carbamoyl phosphate => N-Carbamoyl-L-aspartate. Carbamoyl phosphate + L-Aspartate <=> Orthophosphate + N-Carbamoyl-L-aspartate (R01397, EC 2.1.3.2). Catalysed by aspartate carbamoyltransferase catalytic subunit: X809_32575.
(3) N-Carbamoyl-L-aspartate => (S)-Dihydroorotate. (S)-Dihydroorotate + H2O <=> N-Carbamoyl-L-aspartate (R01993, EC 3.5.2.3). Catalysed by dihydroorotase: X809_32570.
(4) (S)-Dihydroorotate => Orotate. (S)-Dihydroorotate + Quinone <=> Orotate + Hydroquinone (R01868, EC 1.3.5.2). Catalysed by dihydroorotate dehydrogenase: X809_09320. Alternatively: (S)-Dihydroorotate + NAD+ <=> Orotate + H+ + NADH (R01869, EC 1.3.1.14). Catalysed by dihydroorotate dehydrogenase electron transfer subunit: X809_41335; dihydroorotate dehydrogenase (NAD+) catalytic subunit: X809_41330.
(5) Orotate + 5-Phospho-alpha-D-ribose 1-diphosphate => Orotidine 5'-phosphate. Orotidine 5'-phosphate + Diphosphate <=> Orotate + 5-Phospho-alpha-D-ribose 1-diphosphate (R01870, EC 2.4.2.10). Catalysed by orotate phosphoribosyltransferase: X809_32550.
(6) Orotidine 5'-phosphate => UMP. Orotidine 5'-phosphate <=> UMP + CO2 (R00965, EC 4.1.1.23). Catalysed by orotidine-5'-phosphate decarboxylase: X809_32555.

Reaction sequence 16 (genes listed for only part of it)
(1) Uroporphyrinogen III => Precorrin 2. Reaction R03194 (X809_20535), as in step 1 of reaction sequence 11.
(2) Precorrin 2 => Precorrin 3A. S-Adenosyl-L-methionine + Precorrin 2 <=> S-Adenosyl-L-homocysteine + Precorrin 3A + H+ (R03948, EC 2.1.1.130). Catalysed by precorrin-2/cobalt-factor-2 C20-methyltransferase: X809_40220.
(3) Precorrin 3A => Precorrin 3B. Reaction R05217. No gene is listed for this step.
(4) Precorrin 3B => Precorrin 4. Reaction R05180. No gene is listed for this step.
(5) Precorrin 4 => Precorrin 5. S-Adenosyl-L-methionine + Precorrin 4 <=> S-Adenosyl-L-homocysteine + Precorrin 5 (R05181, EC 2.1.1.133). Catalysed by precorrin-4/cobalt-precorrin-4 C11-methyltransferase: X809_40215.
(6) Precorrin 5 => Precorrin 6X. Reaction R05219. No gene is listed for this step.
(7) Precorrin 6X => Precorrin 6Y. Precorrin 6Y + NADP+ <=> Precorrin 6X + NADPH + H+ (R05150, EC 1.3.1.54). Catalysed by precorrin-6A/cobalt-precorrin-6A reductase: X809_40240.
(8) Precorrin 6Y => Precorrin 8X. 2 S-Adenosyl-L-methionine + Precorrin 6Y <=> 2 S-Adenosyl-L-homocysteine + Precorrin 8X + CO2 (R05149, EC 2.1.1.132). Catalysed by precorrin-6B C5,15-methyltransferase / cobalt-precorrin-6B C5,C15-methyltransferase: X809_40225.
(9) Precorrin 8X <=> Hydrogenobyrinate (R05177, EC 5.4.99.61). Catalysed by precorrin-8X/cobalt-precorrin-8 methylmutase: X809_40235.
(10) Hydrogenobyrinate => Hydrogenobyrinate a,c diamide. Hydrogenobyrinate + 2 L-Glutamine + 2 ATP + 2 H2O <=> Hydrogenobyrinate a,c diamide + 2 Orthophosphate + 2 L-Glutamate + 2 ADP (R05224, EC 6.3.5.9). Catalysed by cobyrinic acid a,c-diamide synthase: X809_40205.
(11) Hydrogenobyrinate a,c diamide => Cob(II)yrinate a,c diamide. Reaction R05227. No gene is listed for this step.

Reaction sequence 17 (genes listed for only part of it)
(1) Chorismate => 3-[(1-Carboxyvinyl)oxy]benzoate. Chorismate <=> 3-[(1-Carboxyvinyl)oxy]benzoate + H2O (R10666, EC 4.2.1.151). Catalysed by chorismate dehydratase: X809_31015.
(2) 3-[(1-Carboxyvinyl)oxy]benzoate => 6-Amino-6-deoxyfutalosine. S-Adenosyl-L-methionine + 3-[(1-Carboxyvinyl)oxy]benzoate + H2O <=> 6-Amino-6-deoxyfutalosine + L-Methionine + HCO3- (R10667, EC 2.5.1.120). Catalysed by aminodeoxyfutalosine synthase: X809_36635.
(3) 6-Amino-6-deoxyfutalosine => Futalosine. Reaction R10695. No gene is listed for this step.
(4) Futalosine => Dehypoxanthine futalosine. Futalosine + H2O <=> Dehypoxanthine futalosine + Hypoxanthine (R08587, EC 3.2.2.26). Catalysed by futalosine hydrolase: X809_36560.
(5) Dehypoxanthine futalosine => Cyclic dehypoxanthine futalosine. Dehypoxanthine futalosine + S-Adenosyl-L-methionine <=> Cyclic dehypoxanthine futalosine + 5'-Deoxyadenosine + L-Methionine (R08588, EC 1.21.98.1). Catalysed by cyclic dehypoxanthinyl futalosine synthase: X809_07920.
(6) Cyclic dehypoxanthine futalosine => 1,4-Dihydroxy-6-naphthoate. Cyclic dehypoxanthine futalosine <=> 1,4-Dihydroxy-6-naphthoate + Glycerone (R08589, EC 4.1.99.29). Catalysed by 5,8-dihydroxy-2-naphthoate synthase: X809_36565.

Reaction sequence 18 (genes listed for only part of it)
(1) UMP <=> UDP. ATP + UMP <=> ADP + UDP (R00158, EC 2.7.4.22). Catalysed by uridylate kinase: pyrH (X809_10370).
(2) UDP <=> UTP. ATP + UDP <=> ADP + UTP (R00156, EC 2.7.4.6). Catalysed by nucleoside-diphosphate kinase: X809_31005.
(3) UTP => CTP. Reaction R00571 or R00573. No gene is listed for this step.
(4) CTP <=> CDP. ATP + CDP <=> ADP + CTP (R00570, EC 2.7.4.6). Catalysed by nucleoside-diphosphate kinase: X809_31005.

Further reactions
Demethylmenaquinol => Menaquinol. Demethylmenaquinol + S-Adenosyl-L-methionine <=> Menaquinol + S-Adenosyl-L-homocysteine (R09736, EC 2.1.1.163). Catalysed by demethylmenaquinone methyltransferase / 2-methoxy-6-polyprenyl-1,4-benzoquinol methylase: X809_31030.
4-Hydroxybenzoate + all-trans-Polyprenyl diphosphate => 4-Hydroxy-3-polyprenylbenzoate. all-trans-Polyprenyl diphosphate + 4-Hydroxybenzoate <=> 4-Hydroxy-3-polyprenylbenzoate + Diphosphate (R05000, EC 2.5.1.39). Catalysed by 4-hydroxybenzoate polyprenyltransferase: X809_31025.
4-Hydroxy-3-polyprenylbenzoate => 2-Polyprenylphenol. 2-Polyprenylphenol + CO2 <=> 4-Hydroxy-3-polyprenylbenzoate (R04985, EC 4.1.1.98). Catalysed by flavin prenyltransferase: X809_01710, X809_31020.
2-Methoxy-6-all-trans-polyprenyl-1,4-benzoquinol => 5-Methoxy-2-methyl-3-(all-trans-polyprenyl)benzene-1,4-diol. S-Adenosyl-L-methionine + 2-Methoxy-6-all-trans-polyprenyl-1,4-benzoquinol <=> S-Adenosyl-L-homocysteine + 5-Methoxy-2-methyl-3-(all-trans-polyprenyl)benzene-1,4-diol (R09737, EC 2.1.1.201). Catalysed by demethylmenaquinone methyltransferase / 2-methoxy-6-polyprenyl-1,4-benzoquinol methylase: X809_31030.
Glycine => Iminoglycine. Glycine + Oxygen <=> Iminoglycine + Hydrogen peroxide (R07463, EC 1.4.3.19). Catalysed by glycine oxidase: X809_29995.
D-Fructose 6-phosphate => D-Mannose 6-phosphate. D-Mannose 6-phosphate <=> D-Fructose 6-phosphate (R00772, EC 5.3.1.8). Catalysed by mannose-6-phosphate isomerase: X809_07640.
7,8-Dihydroneopterin => 6-(Hydroxymethyl)-7,8-dihydropterin. 7,8-Dihydroneopterin <=> Glycolaldehyde + 6-(Hydroxymethyl)-7,8-dihydropterin (R03504, EC 4.1.2.25). Catalysed by 7,8-dihydroneopterin aldolase/epimerase/oxygenase: X809_00360.
6-(Hydroxymethyl)-7,8-dihydropterin => Dihydropteroate. 6-(Hydroxymethyl)-7,8-dihydropterin + 4-Aminobenzoate <=> Dihydropteroate + H2O (R03066, EC 2.5.1.15). Catalysed by dihydropteroate synthase: X809_00355.
6-Hydroxymethyl-7,8-dihydropterin diphosphate => Dihydropteroate. 6-Hydroxymethyl-7,8-dihydropterin diphosphate + 4-Aminobenzoate <=> Diphosphate + Dihydropteroate (R03067, EC 2.5.1.15). Catalysed by dihydropteroate synthase: X809_00355.
Dihydropteroate => Dihydrofolate. ATP + Dihydropteroate + L-Glutamate <=> ADP + Orthophosphate + Dihydrofolate (R02237, EC 6.3.2.12, 6.3.2.17). Catalysed by dihydrofolate synthase / folylpolyglutamate synthase: X809_35495.
D-Glucose 1-phosphate => UDP-glucose. UTP + D-Glucose 1-phosphate <=> Diphosphate + UDP-glucose (R00289, EC 2.7.7.9). Catalysed by UTP--glucose-1-phosphate uridylyltransferase: X809_01440, X809_05810, X809_39205.
UDP-glucose => UDP-glucuronate. UDP-glucose + H2O + 2 NAD+ <=> UDP-glucuronate + 2 NADH + 2 H+ (R00286, EC 1.1.1.22). Catalysed by UDPglucose 6-dehydrogenase: X809_05865, X809_05955.
2-Oxo-3-hydroxy-4-phosphobutanoate <=> O-Phospho-4-hydroxy-L-threonine. O-Phospho-4-hydroxy-L-threonine + 2-Oxoglutarate <=> 2-Oxo-3-hydroxy-4-phosphobutanoate + L-Glutamate (R05085, EC 2.6.1.52). Catalysed by phosphoserine aminotransferase: X809_07990.
Thiamin monophosphate => Thiamine. Thiamin monophosphate + H2O <=> Thiamine + Orthophosphate (R02135, EC 3.1.3.1). Catalysed by alkaline phosphatase: X809_07385, X809_30665.
Thiamine => Thiamin diphosphate. ATP + Thiamine <=> AMP + Thiamin diphosphate (R00619, EC 2.7.6.2). Catalysed by thiamine pyrophosphokinase: X809_29965.
Dethiobiotin => Biotin. Dethiobiotin + Sulfur donor + 2 S-Adenosyl-L-methionine + 2 e- + 2 H+ <=> Biotin + 2 L-Methionine + 2 5'-Deoxyadenosine (R01078, EC 2.8.1.6). Catalysed by biotin synthase: X809_29505, X809_30660.
Fe-coproporphyrin III => Heme. Fe-coproporphyrin III + 2 S-Adenosyl-L-methionine <=> Heme + 2 CO2 + 2 5'-Deoxyadenosine + 2 L-Methionine (R12002, EC 1.3.98.6). Catalysed by AdoMet-dependent heme synthase: X809_34115.
Dihydrolipoylprotein => Enzyme N6-(dihydrolipoyl)lysine. Dihydrolipoylprotein + Lipoyl-carrier protein E2 <=> Glycine cleavage system H + Enzyme N6-(dihydrolipoyl)lysine (R12432, EC 2.3.1.204). Catalysed by lipoyl-[GcvH]:protein N-lipoyltransferase: X809_03500.
7,8-Dihydroneopterin 3'-triphosphate => 7,8-Dihydroneopterin. 7,8-Dihydroneopterin 3'-triphosphate + 3 H2O <=> 7,8-Dihydroneopterin + 3 Orthophosphate (R04620, EC 3.1.3.1). Catalysed by alkaline phosphatase: X809_07385, X809_30665.
4-Amino-4-deoxychorismate => 4-Aminobenzoate. 4-Amino-4-deoxychorismate <=> 4-Aminobenzoate + Pyruvate (R05553, EC 4.1.3.38). Catalysed by 4-amino-4-deoxychorismate lyase: X809_00350.
Phylloquinone => Phylloquinol. Phylloquinone + NADH + H+ <=> Phylloquinol + NAD+ (R03816, EC 1.6.5.2). Catalysed by NAD(P)H dehydrogenase (quinone): X809_03220, X809_09900, X809_34520; NAD(P)H dehydrogenase (quinone): X809_37480; NAD(P)H dehydrogenase (quinone): X809_41515, X809_41550, X809_41760.
Heme => Heme O. Heme + H2O + trans,trans-Farnesyl diphosphate <=> Heme O + Diphosphate (R07411, EC 2.5.1.141). Catalysed by heme o synthase: X809_36740.
Heme O => Heme A. Heme O + H2O + 2 Acceptor <=> Heme A + 2 Reduced acceptor (R07412, EC 1.17.99.9). Catalysed by heme a synthase: X809_36685.
GTP => 7,8-Dihydroneopterin 3'-triphosphate. GTP + H2O <=> 7,8-Dihydroneopterin 3'-triphosphate + Formate (R00424, EC 3.5.4.16). Catalysed by GTP cyclohydrolase IA: X809_03495.
7,8-Dihydroneopterin 3'-triphosphate => 6-Pyruvoyltetrahydropterin. 7,8-Dihydroneopterin 3'-triphosphate <=> 6-Pyruvoyltetrahydropterin + Triphosphate (R04286, EC 4.2.3.12). Catalysed by 6-pyruvoyltetrahydropterin/6-carboxytetrahydropterin synthase: X809_05500.
4-Methyl-5-(2-phosphooxyethyl)thiazole + 4-Amino-5-hydroxymethyl-2-methylpyrimidine diphosphate => Thiamin monophosphate. 4-Amino-5-hydroxymethyl-2-methylpyrimidine diphosphate + 4-Methyl-5-(2-phosphooxyethyl)thiazole <=> Diphosphate + Thiamin monophosphate (R03223, EC 2.5.1.3). Catalysed by thiamine-phosphate pyrophosphorylase: thiE.
Menaquinone => Menaquinol. Menaquinone + H+ + NADH <=> Menaquinol + NAD+ (R02964, EC 1.6.5.2). Catalysed by NAD(P)H dehydrogenase (quinone): X809_03220, X809_09900, X809_34520; NAD(P)H dehydrogenase (quinone): X809_37480; NAD(P)H dehydrogenase (quinone): X809_41515, X809_41550, X809_41760.
NAD+ => NADP+. ATP + NAD+ <=> ADP + NADP+ (R00104, EC 2.7.1.23). Catalysed by NAD+ kinase: ppnK (X809_36800).
Tetrahydrofolate <=> THF-L-glutamate. ATP + Tetrahydrofolate + L-Glutamate <=> ADP + Orthophosphate + THF-L-glutamate (R00942, EC 6.3.2.17). Catalysed by dihydrofolate synthase / folylpolyglutamate synthase: X809_35495.
Thiamine => 5-(2-Hydroxyethyl)-4-methylthiazole + 4-Amino-5-hydroxymethyl-2-methylpyrimidine. Thiamine + H2O <=> 4-Amino-5-hydroxymethyl-2-methylpyrimidine + 5-(2-Hydroxyethyl)-4-methylthiazole + H+ (R02133, EC 3.5.99.2). Catalysed by thiaminase (transcriptional activator TenA): X809_35795.
4-Amino-5-hydroxymethyl-2-methylpyrimidine => 4-Amino-2-methyl-5-(phosphooxymethyl)pyrimidine. ATP + 4-Amino-5-hydroxymethyl-2-methylpyrimidine <=> ADP + 4-Amino-2-methyl-5-(phosphooxymethyl)pyrimidine (R03471, EC 2.7.1.49). Catalysed by hydroxymethylpyrimidine/phosphomethylpyrimidine kinase: X809_35805.
5-(2-Hydroxyethyl)-4-methylthiazole => 4-Methyl-5-(2-phosphooxyethyl)thiazole. ATP + 5-(2-Hydroxyethyl)-4-methylthiazole <=> ADP + 4-Methyl-5-(2-phosphooxyethyl)thiazole (R04448, EC 2.7.1.50). Catalysed by hydroxyethylthiazole kinase: X809_35800.
Enzyme N6-(dihydrolipoyl)lysine <=> Enzyme N6-(lipoyl)lysine. Enzyme N6-(dihydrolipoyl)lysine + NAD+ <=> Enzyme N6-(lipoyl)lysine + NADH + H+ (R07618, EC 1.8.1.4). Catalysed by dihydrolipoyl dehydrogenase: X809_08755, X809_29940, X809_31385.
Pyridoxal <=> Pyridoxal phosphate. ATP + Pyridoxal <=> ADP + Pyridoxal phosphate (R00174, EC 2.7.1.35). Catalysed by pyridoxine kinase: X809_37750.
L-Methionine => S-Adenosyl-L-methionine. Orthophosphate + Diphosphate + S-Adenosyl-L-methionine <=> ATP + L-Methionine + H2O (R00177, EC 2.5.1.6). Catalysed by S-adenosylmethionine synthetase: X809_39655.
Nicotinate => Nicotinate D-ribonucleotide. Nicotinate D-ribonucleotide + Diphosphate + ADP + Orthophosphate <=> Nicotinate + 5-Phospho-alpha-D-ribose 1-diphosphate + ATP + H2O + H+ (R01724, EC 6.3.4.21). Catalysed by nicotinate phosphoribosyltransferase: X809_10650.
Cob(I)alamin => Cobamide coenzyme. ATP + Cob(I)alamin <=> Triphosphate + Cobamide coenzyme (R01492, EC 2.5.1.17). Catalysed by cob(I)alamin adenosyltransferase: X809_07870.
Pyridoxine <=> Pyridoxine phosphate. ATP + Pyridoxine <=> ADP + Pyridoxine phosphate (R01909, EC 2.7.1.35). Catalysed by pyridoxine kinase: X809_37750.
L-Cysteine => [Enzyme]-S-sulfanylcysteine. [Enzyme]-cysteine + L-Cysteine <=> [Enzyme]-S-sulfanylcysteine + L-Alanine (R07460, EC 2.8.1.7). Catalysed by cysteine desulfurase: X809_11825, X809_32800, X809_35135.
Octanoic acid => [Lipoyl-carrier protein E2]-N6-octanoyl-L-lysine. ATP + Octanoic acid + Lipoyl-carrier protein E2 <=> [Lipoyl-carrier protein E2]-N6-octanoyl-L-lysine + AMP + Diphosphate (R12429, EC 6.3.1.20). Catalysed by lipoate---protein ligase: X809_07070.
THF-polyglutamate <=> THF-polyglutamate. ATP + THF-polyglutamate(n) + L-Glutamate <=> ADP + Orthophosphate + THF-polyglutamate(n+1) (R04241, EC 6.3.2.17). Catalysed by dihydrofolate synthase / folylpolyglutamate synthase: X809_35495.

Other genes on the map
X809_00365: 2-amino-4-hydroxy-6-hydroxymethyldihydropteridine pyrophosphokinase [K00950; EC 2.7.6.3]

Name of this pathway: Biosynthesis of cofactors - Paenibacillus polymyxa CR1
KEGG pathway ppol01240

Modules complete in this genome
Adenine ribonucleotide biosynthesis, IMP => ADP,ATP (M00049)
C1-unit interconversion, prokaryotes (M00140)
NAD biosynthesis, aspartate => quinolinate => NAD (M00115)
Pantothenate biosynthesis, valine/L-aspartate => pantothenate (M00119)
Coenzyme A biosynthesis, pantothenate => CoA (M00120)
Heme biosynthesis, plants and bacteria, glutamate => heme (M00121)
Cobalamin biosynthesis, cobyrinate a,c-diamide => cobalamin (M00122)
Lipoic acid biosynthesis, plants and bacteria, octanoyl-ACP => dihydrolipoyl-E2/H (M00881)
Molybdenum cofactor biosynthesis, GTP => molybdenum cofactor (M00880)
Heme biosynthesis, bacteria, glutamyl-tRNA => coproporphyrin III => heme (M00926)
